One subsystem of . (ModelSEED/MicrobiomeNotebooks), a genome-scale metabolic model of Desulfovibrio piger ATCC 29098: 12 reactions and 5 genes.
The model file names no subsystems; reactions are grouped by the subsystem or pathway that their identifiers have in BiGG, VMH, KEGG or MetaCyc, so a group may be only a fragment of its pathway.

reaction | equation | compartment | EC | gene rule | PMID
dimethyallyl diphosphate:NADP+ oxidoreductase | NADPH + H+ + 1-Hydroxy-2-methyl-2-butenyl 4-diphosphate => H2O + NADP + DMAPP | cytosol | 1.17.1.2 | OLCEDN_09880 | -
Dimethylallyl-diphosphate:isopentenyl-diphosphate | Isopentenyldiphosphate + DMAPP => PPi + H+ + Geranyldiphosphate | cytosol | 2.5.1.1 | - | -
Geranyl-diphosphate:isopentenyl-diphosphate geranyltrans-transferase | Isopentenyldiphosphate + Geranyldiphosphate => PPi + H+ + Farnesyldiphosphate | cytosol | 2.5.1.10 | OLCEDN_05505 | -
(2E,6E)-farnesyl-diphosphate:isopentenyl-diphosphate farnesyltranstransferase (adding 5 isopentenyl units) | 5 Isopentenyldiphosphate + Farnesyldiphosphate => 5 PPi + 5 H+ + Farnesylfarnesylgeraniol | cytosol | 2.5.1.90 | OLCEDN_12660 | -
trans,trans-Farnesyl-diphosphate:isopentenyl-diphosphate farnesyltranstransferase | Isopentenyldiphosphate + Farnesyldiphosphate => PPi + H+ + Geranylgeranyl diphosphate | cytosol | 2.5.1.29 | - | -
1-Deoxy-D-xylulose-5-phosphate isomeroreductase | NADP + 2-C-methyl-D-erythritol4-phosphate <=> NADPH + H+ + 1-deoxy-D-xylulose5-phosphate | cytosol | 1.1.1.267 | OLCEDN_09315 | -
1-hydroxy-2-methyl-2-(E)-butenyl 4-diphosphate reductase (dmpp) | NADH + H+ + 1-Hydroxy-2-methyl-2-butenyl 4-diphosphate => H2O + NAD + DMAPP | cytosol | 1.17.1.2 | OLCEDN_09880 or OLCEDN_09880 | -
isopentenyl-diphosphate:NAD+ oxidoreductase | NADH + H+ + 1-Hydroxy-2-methyl-2-butenyl 4-diphosphate => H2O + NAD + Isopentenyldiphosphate | cytosol | 1.17.1.2 | OLCEDN_09880 | -
CTP: 2-C-Methyl-D-erythritol 4-phosphate cytidylyltransferase | CTP + 2-C-methyl-D-erythritol4-phosphate => PPi + 4--cytidine5-diphospho-2-C-methyl-D-erythritol | cytosol | 2.7.7.60 | OLCEDN_03140 | -
ATP:4-(Cytidine 5'-diphospho)-2-C-methyl-D-erythritol 2-phosphotransferase | ATP + 4--cytidine5-diphospho-2-C-methyl-D-erythritol => ADP + H+ + 2-phospho-4--cytidine5-diphospho-2-C-methyl-D-erythritol | cytosol | 2.7.1.148 | - | -
2-Phospho-4-(cytidine 5'-diphospho)-2-C-methyl-D-erythritol CMP-lyase (cyclizing) | 2-phospho-4--cytidine5-diphospho-2-C-methyl-D-erythritol <=> CMP + 2-C-methyl-D-erythritol2-4-cyclodiphosphate | cytosol | 4.6.1.12 | OLCEDN_03140 | -
isopentenyl-diphosphate:NAD(P)+ oxidoreductase | NADPH + H+ + 1-Hydroxy-2-methyl-2-butenyl 4-diphosphate => H2O + NADP + Isopentenyldiphosphate | cytosol | 1.17.1.2 | OLCEDN_09880 or OLCEDN_09880 | -

Subsystem: Terpenoid backbone biosynthesis